One subsystem of AGORA2 Enterococcus faecium UC7251, a genome-scale metabolic model of Enterococcus faecium UC7251, version 2.01: 4 reactions and 4 genes.

1. Formamide hydro-lyase
   Formamide <=> hydrogen cyanide + H2O  (cytosol)
   Genes: L234_RS04695

2. Glycoaldehyde:CO2 ligase, EC 4.1.1.40
   CO2 + glycolaldehyde => H+ + 3-hydroxypyruvate  (cytosol)
   Genes: L234_RS02480
   MetaNetX MNXR3013

3. tartronate semialdehyde reductase irreversible
   2-Hydroxy-3-oxopropanoate + H+ + NADH => D-glycerate + NAD+  (cytosol)
   Genes: (E6A31_RS04250 [WP_002287606.1] or L234_RS12340) or (E6A31_RS04250 [WP_002287606.1] or L234_RS12340)

4. tartronate semialdehyde reductase, NADP, EC 1.1.1.60
   2-Hydroxy-3-oxopropanoate + H+ + NADPH <=> D-glycerate + NADP+  (cytosol)
   Genes: (L234_RS12340 or E6A31_RS04250 [WP_002287606.1]) or (L234_RS12340 or E6A31_RS04250 [WP_002287606.1])
   MetaNetX MNXR6034

Subsystem: Glyoxylate and dicarboxylate metabolism